Gut microbiome atlas model msp_0182: Terpenoid backbone biosynthesis
Organism: Firmicutes bacterium CAG:424 (metagenomic species pangenome msp_0182)
16 reactions.
The model file names no subsystems; reactions are grouped by the subsystem or pathway that their identifiers have in BiGG, VMH, KEGG or MetaCyc, so a group may be only a fragment of its pathway.

1. (R)-Mevalonate:NAD+ oxidoreductase (CoA-acetylating), EC 1.1.1.88
   2 NAD + CoA + Mevalonic acid <-> 2 NADH + 2 H+ + HMG-CoA  (cytosol)

2. ATP:(R)-5-phosphomevalonate phosphotransferase, EC 2.7.4.2
   ATP + 5-phosphomevalonate <-> ADP + 5-diphosphomevalonate  (cytosol)

3. ATP:(R)-5-diphosphomevalonate carboxy-lyase (dehydrating), EC 4.1.1.33
   ATP + 5-diphosphomevalonate -> ADP + Phosphate + CO2 + Isopentenyldiphosphate  (cytosol)

4. Isopentenyl-diphosphate delta3-delta2-isomerase, EC 5.3.3.2
   Isopentenyldiphosphate <-> DMAPP  (cytosol)

5. Dimethylallyl-diphosphate:isopentenyl-diphosphate, EC 2.5.1.1, 2.5.1.10, 2.5.1.29
   Isopentenyldiphosphate + DMAPP -> PPi + Geranyldiphosphate  (cytosol)

6. Geranyl-diphosphate:isopentenyl-diphosphate geranyltrans-transferase, EC 2.5.1.1, 2.5.1.10, 2.5.1.29
   Isopentenyldiphosphate + Geranyldiphosphate -> PPi + Farnesyldiphosphate  (cytosol)

7. trans,trans-Farnesyl-diphosphate:isopentenyl-diphosphate, EC 2.5.1.29
   Isopentenyldiphosphate + Farnesyldiphosphate -> PPi + Geranylgeranyl diphosphate  (cytosol)

8. Hexaprenyl-pyrophosphate-synthase, EC 2.5.1.83
   3 Isopentenyldiphosphate + Farnesyldiphosphate -> 3 PPi + all-trans-Hexaprenyl diphosphate  (cytosol)

9. di-trans,poly-cis-Decaprenyl-diphosphate:isopentenyl-diphosphate, EC 2.5.1.31
   7 Isopentenyldiphosphate + trans,trans,cis-Geranylgeranyl diphosphate -> 7 PPi + Bactoprenyl diphosphate  (cytosol)

10. CTP: 2-C-Methyl-D-erythritol 4-phosphate cytidylyltransferase, EC 2.7.7.60
   CTP + 2-C-methyl-D-erythritol4-phosphate <-> PPi + 4--cytidine5-diphospho-2-C-methyl-D-erythritol  (cytosol)

11. ATP: 4-(Cytidine 5'-diphospho)-2-C-methyl-D-erythritol, EC 2.7.1.148
   ATP + 4--cytidine5-diphospho-2-C-methyl-D-erythritol <-> ADP + 2-phospho-4--cytidine5-diphospho-2-C-methyl-D-erythritol  (cytosol)

12. 2-Phospho-4-(cytidine 5'-diphospho)-2-C-methyl-D-erythritol, EC 4.6.1.12
   CMP + 2-C-methyl-D-erythritol2-4-cyclodiphosphate -> 2-phospho-4--cytidine5-diphospho-2-C-methyl-D-erythritol  (cytosol)

13. 1-Deoxy-D-xylulose-5-phosphate isomeroreductase, EC 1.1.1.267
   NADP + 2-C-methyl-D-erythritol4-phosphate <-> NADPH + H+ + 1-deoxy-D-xylulose5-phosphate  (cytosol)

14. (E)-4-hydroxy-3-methylbut-2-en-1-yl-diphosphate:oxidized ferredoxinoxidoreductase (hydrating), EC 1.17.7.1
   2-C-methyl-D-erythritol2-4-cyclodiphosphate + 2 Reducedferredoxin <-> H2O + 1-Hydroxy-2-methyl-2-butenyl 4-diphosphate + 2 Oxidizedferredoxin  (cytosol)

15. isopentenyl-diphosphate:NAD(P)+ oxidoreductase, EC 1.17.1.2
   NADPH + H+ + 1-Hydroxy-2-methyl-2-butenyl 4-diphosphate -> H2O + NADP + Isopentenyldiphosphate  (cytosol)

16. 1-hydroxy-2-methyl-2-(E)-butenyl 4-diphosphate reductase (dmpp), EC 1.17.1.2
   NADH + H+ + 1-Hydroxy-2-methyl-2-butenyl 4-diphosphate -> H2O + NAD + DMAPP  (cytosol)